Fatty acid metabolism - Algoriphagus sp. NBT04N3
KEGG pathway algo01212
Organism: Algoriphagus sp. NBT04N3 (Prokaryotes > Bacteria > Bacteroidota > Algoriphagus)
The steps and any description are KEGG's general ones. This genome's genes are matched to them by orthology.
Class: Pathway map

[Fatty acid biosynthesis, elongation (module M00083, complete in this genome)]
1) Acetyl-[acyl-carrier protein] + Malonyl-[acyl-carrier protein] => Acetoacetyl-[acp]. Acetyl-[acyl-carrier protein] + Malonyl-[acyl-carrier protein] <=> Acetoacetyl-[acp] + CO2 + Acyl-carrier protein (R04355, EC 2.3.1.179). Catalysed by 3-oxoacyl-[acyl-carrier-protein] synthase II: fabF (GYM62_08935).
2) Acetoacetyl-[acp] => (3R)-3-Hydroxybutanoyl-[acyl-carrier protein]. (3R)-3-Hydroxybutanoyl-[acyl-carrier protein] + NADP+ <=> Acetoacetyl-[acp] + NADPH + H+ (R04533, EC 1.1.1.100). Catalysed by 3-oxoacyl-[acyl-carrier protein] reductase: fabG (GYM62_00095), GYM62_19680, GYM62_19950.
3) (3R)-3-Hydroxybutanoyl-[acyl-carrier protein] => But-2-enoyl-[acyl-carrier protein]. (3R)-3-Hydroxybutanoyl-[acyl-carrier protein] <=> But-2-enoyl-[acyl-carrier protein] + H2O (R04428, EC 4.2.1.59). Catalysed by UDP-3-O-[3-hydroxymyristoyl] N-acetylglucosamine deacetylase / 3-hydroxyacyl-[acyl-carrier-protein] dehydratase: GYM62_02790.
4) But-2-enoyl-[acyl-carrier protein] => Butyryl-[acp]. Butyryl-[acp] + NAD+ <=> But-2-enoyl-[acyl-carrier protein] + NADH + H+ (R04429, EC 1.3.1.9). Catalysed by enoyl-[acyl-carrier protein] reductase I: GYM62_13950. Alternatively: Butyryl-[acp] + NADP+ <=> But-2-enoyl-[acyl-carrier protein] + NADPH + H+ (R04430, EC 1.3.1.10). Catalysed by enoyl-[acyl-carrier protein] reductase I: GYM62_13950.
5) Butyryl-[acp] + Malonyl-[acyl-carrier protein] => 3-Oxohexanoyl-[acp]. Butyryl-[acp] + Malonyl-[acyl-carrier protein] <=> 3-Oxohexanoyl-[acp] + CO2 + Acyl-carrier protein (R04952, EC 2.3.1.179). Catalysed by 3-oxoacyl-[acyl-carrier-protein] synthase II: fabF.
6) 3-Oxohexanoyl-[acp] => (3R)-3-Hydroxyhexanoyl-[acyl-carrier protein]. (3R)-3-Hydroxyhexanoyl-[acyl-carrier protein] + NADP+ <=> 3-Oxohexanoyl-[acp] + NADPH + H+ (R04953, EC 1.1.1.100). Catalysed by 3-oxoacyl-[acyl-carrier protein] reductase: fabG, GYM62_19680, GYM62_19950.
7) (3R)-3-Hydroxyhexanoyl-[acyl-carrier protein] => trans-Hex-2-enoyl-[acp]. (3R)-3-Hydroxyhexanoyl-[acyl-carrier protein] <=> trans-Hex-2-enoyl-[acp] + H2O (R04954, EC 4.2.1.59). Catalysed by UDP-3-O-[3-hydroxymyristoyl] N-acetylglucosamine deacetylase / 3-hydroxyacyl-[acyl-carrier-protein] dehydratase: GYM62_02790.
8) trans-Hex-2-enoyl-[acp] => Hexanoyl-[acp]. Hexanoyl-[acp] + NAD+ <=> trans-Hex-2-enoyl-[acp] + NADH + H+ (R04955, EC 1.3.1.9). Catalysed by enoyl-[acyl-carrier protein] reductase I: GYM62_13950. Alternatively: Hexanoyl-[acp] + NADP+ <=> trans-Hex-2-enoyl-[acp] + NADPH + H+ (R04956, EC 1.3.1.10). Catalysed by enoyl-[acyl-carrier protein] reductase I: GYM62_13950.
9) Hexanoyl-[acp] + Malonyl-[acyl-carrier protein] => 3-Oxooctanoyl-[acp]. Hexanoyl-[acp] + Malonyl-[acyl-carrier protein] <=> 3-Oxooctanoyl-[acp] + CO2 + Acyl-carrier protein (R04957, EC 2.3.1.179). Catalysed by 3-oxoacyl-[acyl-carrier-protein] synthase II: fabF.
10) 3-Oxooctanoyl-[acp] => (3R)-3-Hydroxyoctanoyl-[acyl-carrier protein]. (3R)-3-Hydroxyoctanoyl-[acyl-carrier protein] + NADP+ <=> 3-Oxooctanoyl-[acp] + NADPH + H+ (R04536, EC 1.1.1.100). Catalysed by 3-oxoacyl-[acyl-carrier protein] reductase: fabG, GYM62_19680, GYM62_19950.
11) (3R)-3-Hydroxyoctanoyl-[acyl-carrier protein] => trans-Oct-2-enoyl-[acp]. (3R)-3-Hydroxyoctanoyl-[acyl-carrier protein] <=> trans-Oct-2-enoyl-[acp] + H2O (R04537, EC 4.2.1.59). Catalysed by UDP-3-O-[3-hydroxymyristoyl] N-acetylglucosamine deacetylase / 3-hydroxyacyl-[acyl-carrier-protein] dehydratase: GYM62_02790.
12) trans-Oct-2-enoyl-[acp] => Octanoyl-[acp]. Octanoyl-[acp] + NAD+ <=> trans-Oct-2-enoyl-[acp] + NADH + H+ (R04958, EC 1.3.1.9). Catalysed by enoyl-[acyl-carrier protein] reductase I: GYM62_13950. Alternatively: Octanoyl-[acp] + NADP+ <=> trans-Oct-2-enoyl-[acp] + NADPH + H+ (R04959, EC 1.3.1.10). Catalysed by enoyl-[acyl-carrier protein] reductase I: GYM62_13950.
13) Octanoyl-[acp] + Malonyl-[acyl-carrier protein] => 3-Oxodecanoyl-[acp]. Octanoyl-[acp] + Malonyl-[acyl-carrier protein] <=> 3-Oxodecanoyl-[acp] + CO2 + Acyl-carrier protein (R04960, EC 2.3.1.179). Catalysed by 3-oxoacyl-[acyl-carrier-protein] synthase II: fabF.
14) 3-Oxodecanoyl-[acp] => (3R)-3-Hydroxydecanoyl-[acyl-carrier protein]. (3R)-3-Hydroxydecanoyl-[acyl-carrier protein] + NADP+ <=> 3-Oxodecanoyl-[acp] + NADPH (R04534, EC 1.1.1.100). Catalysed by 3-oxoacyl-[acyl-carrier protein] reductase: fabG, GYM62_19680, GYM62_19950.
15) (3R)-3-Hydroxydecanoyl-[acyl-carrier protein] => trans-Dec-2-enoyl-[acp]. (3R)-3-Hydroxydecanoyl-[acyl-carrier protein] <=> trans-Dec-2-enoyl-[acp] + H2O (R04535, EC 4.2.1.59). Catalysed by UDP-3-O-[3-hydroxymyristoyl] N-acetylglucosamine deacetylase / 3-hydroxyacyl-[acyl-carrier-protein] dehydratase: GYM62_02790.
16) trans-Dec-2-enoyl-[acp] => Decanoyl-[acp]. Decanoyl-[acp] + NAD+ <=> trans-Dec-2-enoyl-[acp] + NADH + H+ (R04961, EC 1.3.1.9). Catalysed by enoyl-[acyl-carrier protein] reductase I: GYM62_13950. Alternatively: Decanoyl-[acp] + NADP+ <=> trans-Dec-2-enoyl-[acp] + NADPH + H+ (R04962, EC 1.3.1.10). Catalysed by enoyl-[acyl-carrier protein] reductase I: GYM62_13950.
17) Decanoyl-[acp] + Malonyl-[acyl-carrier protein] => 3-Oxododecanoyl-[acp]. Decanoyl-[acp] + Malonyl-[acyl-carrier protein] <=> 3-Oxododecanoyl-[acp] + CO2 + Acyl-carrier protein (R04963, EC 2.3.1.179). Catalysed by 3-oxoacyl-[acyl-carrier-protein] synthase II: fabF.
18) 3-Oxododecanoyl-[acp] => (3R)-3-Hydroxydodecanoyl-[acyl-carrier protein]. (3R)-3-Hydroxydodecanoyl-[acyl-carrier protein] + NADP+ <=> 3-Oxododecanoyl-[acp] + NADPH + H+ (R04964, EC 1.1.1.100). Catalysed by 3-oxoacyl-[acyl-carrier protein] reductase: fabG, GYM62_19680, GYM62_19950.
19) (3R)-3-Hydroxydodecanoyl-[acyl-carrier protein] => trans-Dodec-2-enoyl-[acp]. (3R)-3-Hydroxydodecanoyl-[acyl-carrier protein] <=> trans-Dodec-2-enoyl-[acp] + H2O (R04965, EC 4.2.1.59). Catalysed by UDP-3-O-[3-hydroxymyristoyl] N-acetylglucosamine deacetylase / 3-hydroxyacyl-[acyl-carrier-protein] dehydratase: GYM62_02790.
20) trans-Dodec-2-enoyl-[acp] => Dodecanoyl-[acyl-carrier protein]. Dodecanoyl-[acyl-carrier protein] + NAD+ <=> trans-Dodec-2-enoyl-[acp] + NADH + H+ (R04724, EC 1.3.1.9). Catalysed by enoyl-[acyl-carrier protein] reductase I: GYM62_13950. Alternatively: Dodecanoyl-[acyl-carrier protein] + NADP+ <=> trans-Dodec-2-enoyl-[acp] + NADPH + H+ (R04725, EC 1.3.1.10). Catalysed by enoyl-[acyl-carrier protein] reductase I: GYM62_13950.
21) Dodecanoyl-[acyl-carrier protein] + Malonyl-[acyl-carrier protein] => 3-Oxotetradecanoyl-[acp]. Dodecanoyl-[acyl-carrier protein] + Malonyl-[acyl-carrier protein] <=> 3-Oxotetradecanoyl-[acp] + CO2 + Acyl-carrier protein (R04726, EC 2.3.1.179). Catalysed by 3-oxoacyl-[acyl-carrier-protein] synthase II: fabF.
22) 3-Oxotetradecanoyl-[acp] => (3R)-3-Hydroxytetradecanoyl-[acyl-carrier protein]. (3R)-3-Hydroxytetradecanoyl-[acyl-carrier protein] + NADP+ <=> 3-Oxotetradecanoyl-[acp] + NADPH + H+ (R04566, EC 1.1.1.100). Catalysed by 3-oxoacyl-[acyl-carrier protein] reductase: fabG, GYM62_19680, GYM62_19950.
23) (3R)-3-Hydroxytetradecanoyl-[acyl-carrier protein] => trans-Tetradec-2-enoyl-[acp]. (3R)-3-Hydroxytetradecanoyl-[acyl-carrier protein] <=> trans-Tetradec-2-enoyl-[acp] + H2O (R04568, EC 4.2.1.59). Catalysed by UDP-3-O-[3-hydroxymyristoyl] N-acetylglucosamine deacetylase / 3-hydroxyacyl-[acyl-carrier-protein] dehydratase: GYM62_02790.
24) trans-Tetradec-2-enoyl-[acp] => Tetradecanoyl-[acp]. Tetradecanoyl-[acp] + NAD+ <=> trans-Tetradec-2-enoyl-[acp] + NADH + H+ (R04966, EC 1.3.1.9). Catalysed by enoyl-[acyl-carrier protein] reductase I: GYM62_13950. Alternatively: Tetradecanoyl-[acp] + NADP+ <=> trans-Tetradec-2-enoyl-[acp] + NADPH + H+ (R04967, EC 1.3.1.10). Catalysed by enoyl-[acyl-carrier protein] reductase I: GYM62_13950.
25) Tetradecanoyl-[acp] + Malonyl-[acyl-carrier protein] => 3-Oxohexadecanoyl-[acp]. Tetradecanoyl-[acp] + Malonyl-[acyl-carrier protein] <=> 3-Oxohexadecanoyl-[acp] + CO2 + Acyl-carrier protein (R04968, EC 2.3.1.179). Catalysed by 3-oxoacyl-[acyl-carrier-protein] synthase II: fabF.
26) 3-Oxohexadecanoyl-[acp] => (3R)-3-Hydroxypalmitoyl-[acyl-carrier protein]. (3R)-3-Hydroxypalmitoyl-[acyl-carrier protein] + NADP+ <=> 3-Oxohexadecanoyl-[acp] + NADPH + H+ (R04543, EC 1.1.1.100). Catalysed by 3-oxoacyl-[acyl-carrier protein] reductase: fabG, GYM62_19680, GYM62_19950.
27) (3R)-3-Hydroxypalmitoyl-[acyl-carrier protein] => trans-Hexadec-2-enoyl-[acp]. (3R)-3-Hydroxypalmitoyl-[acyl-carrier protein] <=> trans-Hexadec-2-enoyl-[acp] + H2O (R04544, EC 4.2.1.59). Catalysed by UDP-3-O-[3-hydroxymyristoyl] N-acetylglucosamine deacetylase / 3-hydroxyacyl-[acyl-carrier-protein] dehydratase: GYM62_02790.
28) trans-Hexadec-2-enoyl-[acp] => Hexadecanoyl-[acp]. Hexadecanoyl-[acp] + NAD+ <=> trans-Hexadec-2-enoyl-[acp] + NADH + H+ (R04969, EC 1.3.1.9). Catalysed by enoyl-[acyl-carrier protein] reductase I: GYM62_13950. Alternatively: Hexadecanoyl-[acp] + NADP+ <=> trans-Hexadec-2-enoyl-[acp] + NADPH + H+ (R04970, EC 1.3.1.10). Catalysed by enoyl-[acyl-carrier protein] reductase I: GYM62_13950.

[Fatty acid biosynthesis, initiation (module M00082, complete in this genome)]
1) Acetyl-CoA => Malonyl-CoA. ATP + Acetyl-CoA + HCO3- <=> ADP + Orthophosphate + Malonyl-CoA (R00742, EC 6.4.1.2). Catalysed by acetyl-CoA carboxylase, biotin carboxylase subunit: accC (GYM62_07685), accC (GYM62_09895); acetyl-CoA carboxylase carboxyl transferase subunit alpha: GYM62_09775; acetyl-CoA carboxylase carboxyl transferase subunit beta: GYM62_16045; acetyl-CoA carboxylase biotin carboxyl carrier protein: accB (GYM62_09890).
2) Malonyl-CoA => Malonyl-[acyl-carrier protein]. Malonyl-CoA + Acyl-carrier protein <=> CoA + Malonyl-[acyl-carrier protein] (R01626, EC 2.3.1.39). Catalysed by [acyl-carrier-protein] S-malonyltransferase: fabD (GYM62_13320).
3) From the substrate of step 1: Acetyl-CoA => Acetyl-[acyl-carrier protein]. Reaction R01624. No gene is listed for this step.
4) Acetyl-[acyl-carrier protein] + Malonyl-[acyl-carrier protein] => Acetoacetyl-[acp]. Reaction R04355 (fabF), as in step 1 of module M00083.
  Alternative to steps 3-4: Acetyl-CoA + Malonyl-[acyl-carrier protein] => Acetoacetyl-[acp]. Acetyl-CoA + Malonyl-[acyl-carrier protein] <=> Acetoacetyl-[acp] + CoA + CO2 (R10707, EC 2.3.1.180). Catalysed by 3-oxoacyl-[acyl-carrier-protein] synthase III: GYM62_04835, GYM62_09880.

[beta-Oxidation (module M00087, partly present)]
1) Palmitoyl-CoA => trans-Hexadec-2-enoyl-CoA. Palmitoyl-CoA + FAD <=> trans-Hexadec-2-enoyl-CoA + FADH2 (R01279, EC 1.3.8.7, 1.3.8.8). Catalysed by acyl-CoA dehydrogenase: GYM62_05920; long-chain-acyl-CoA dehydrogenase: GYM62_08675.
2) trans-Hexadec-2-enoyl-CoA <=> (S)-3-Hydroxyhexadecanoyl-CoA. Reaction R04738. No gene is listed for this step.
3) (S)-3-Hydroxyhexadecanoyl-CoA <=> 3-Oxopalmitoyl-CoA. (S)-3-Hydroxyhexadecanoyl-CoA + NAD+ <=> 3-Oxopalmitoyl-CoA + NADH + H+ (R04737, EC 1.1.1.35). Catalysed by 3-hydroxyacyl-CoA dehydrogenase: GYM62_17470.
4) 3-Oxopalmitoyl-CoA <=> Tetradecanoyl-CoA + Acetyl-CoA. Tetradecanoyl-CoA + Acetyl-CoA <=> CoA + 3-Oxopalmitoyl-CoA (R03991, EC 2.3.1.16). Catalysed by acetyl-CoA acyltransferase: GYM62_17480.
5) Tetradecanoyl-CoA => trans-Tetradec-2-enoyl-CoA. Tetradecanoyl-CoA + FAD <=> trans-Tetradec-2-enoyl-CoA + FADH2 (R03990, EC 1.3.8.7, 1.3.8.8). Catalysed by acyl-CoA dehydrogenase: GYM62_05920; long-chain-acyl-CoA dehydrogenase: GYM62_08675.
6) trans-Tetradec-2-enoyl-CoA <=> (S)-3-Hydroxytetradecanoyl-CoA. Reaction R04740. No gene is listed for this step.
7) (S)-3-Hydroxytetradecanoyl-CoA <=> 3-Oxotetradecanoyl-CoA. (S)-3-Hydroxytetradecanoyl-CoA + NAD+ <=> 3-Oxotetradecanoyl-CoA + NADH (R04739, EC 1.1.1.35). Catalysed by 3-hydroxyacyl-CoA dehydrogenase: GYM62_17470.
8) 3-Oxotetradecanoyl-CoA <=> Lauroyl-CoA + Acetyl-CoA. Lauroyl-CoA + Acetyl-CoA <=> CoA + 3-Oxotetradecanoyl-CoA (R03858, EC 2.3.1.16). Catalysed by acetyl-CoA acyltransferase: GYM62_17480.
9) Lauroyl-CoA => 2-trans-Dodecenoyl-CoA. Lauroyl-CoA + FAD <=> 2-trans-Dodecenoyl-CoA + FADH2 (R03857, EC 1.3.8.7, 1.3.8.8). Catalysed by acyl-CoA dehydrogenase: GYM62_05920; long-chain-acyl-CoA dehydrogenase: GYM62_08675.
10) 2-trans-Dodecenoyl-CoA <=> (S)-3-Hydroxydodecanoyl-CoA. Reaction R04170. No gene is listed for this step.
11) (S)-3-Hydroxydodecanoyl-CoA <=> 3-Oxododecanoyl-CoA. (S)-3-Hydroxydodecanoyl-CoA + NAD+ <=> 3-Oxododecanoyl-CoA + NADH + H+ (R04741, EC 1.1.1.35). Catalysed by 3-hydroxyacyl-CoA dehydrogenase: GYM62_17470.
12) 3-Oxododecanoyl-CoA <=> Decanoyl-CoA + Acetyl-CoA. Decanoyl-CoA + Acetyl-CoA <=> CoA + 3-Oxododecanoyl-CoA (R04742, EC 2.3.1.16). Catalysed by acetyl-CoA acyltransferase: GYM62_17480.
13) Decanoyl-CoA => trans-Dec-2-enoyl-CoA. Decanoyl-CoA + FAD <=> trans-Dec-2-enoyl-CoA + FADH2 (R04754, EC 1.3.8.7, 1.3.8.8). Catalysed by acyl-CoA dehydrogenase: GYM62_05920; long-chain-acyl-CoA dehydrogenase: GYM62_08675.
14) trans-Dec-2-enoyl-CoA <=> (S)-Hydroxydecanoyl-CoA. Reaction R04744. No gene is listed for this step.
15) (S)-Hydroxydecanoyl-CoA <=> 3-Oxodecanoyl-CoA. (S)-Hydroxydecanoyl-CoA + NAD+ <=> 3-Oxodecanoyl-CoA + NADH + H+ (R04743, EC 1.1.1.35). Catalysed by 3-hydroxyacyl-CoA dehydrogenase: GYM62_17470.
16) 3-Oxodecanoyl-CoA <=> Octanoyl-CoA + Acetyl-CoA. Octanoyl-CoA + Acetyl-CoA <=> CoA + 3-Oxodecanoyl-CoA (R03778, EC 2.3.1.16). Catalysed by acetyl-CoA acyltransferase: GYM62_17480.
17) Octanoyl-CoA => trans-Oct-2-enoyl-CoA. Octanoyl-CoA + FAD <=> trans-Oct-2-enoyl-CoA + FADH2 (R03777, EC 1.3.8.7, 1.3.8.8). Catalysed by acyl-CoA dehydrogenase: GYM62_05920; long-chain-acyl-CoA dehydrogenase: GYM62_08675.
18) trans-Oct-2-enoyl-CoA <=> (S)-3-Hydroxyoctanoyl-CoA. Reaction R04746. No gene is listed for this step.
19) (S)-3-Hydroxyoctanoyl-CoA <=> 3-Oxooctanoyl-CoA. (S)-3-Hydroxyoctanoyl-CoA + NAD+ <=> 3-Oxooctanoyl-CoA + NADH + H+ (R04745, EC 1.1.1.35). Catalysed by 3-hydroxyacyl-CoA dehydrogenase: GYM62_17470.
20) 3-Oxooctanoyl-CoA <=> Hexanoyl-CoA + Acetyl-CoA. Hexanoyl-CoA + Acetyl-CoA <=> CoA + 3-Oxooctanoyl-CoA (R04747, EC 2.3.1.16). Catalysed by acetyl-CoA acyltransferase: GYM62_17480.
21) Hexanoyl-CoA => trans-Hex-2-enoyl-CoA. Hexanoyl-CoA + FAD <=> trans-Hex-2-enoyl-CoA + FADH2 (R04751, EC 1.3.8.7, 1.3.8.8). Catalysed by acyl-CoA dehydrogenase: GYM62_05920; long-chain-acyl-CoA dehydrogenase: GYM62_08675.
22) trans-Hex-2-enoyl-CoA <=> (S)-Hydroxyhexanoyl-CoA. Reaction R04749. No gene is listed for this step.
23) (S)-Hydroxyhexanoyl-CoA <=> 3-Oxohexanoyl-CoA. (S)-Hydroxyhexanoyl-CoA + NAD+ <=> 3-Oxohexanoyl-CoA + NADH + H+ (R04748, EC 1.1.1.35). Catalysed by 3-hydroxyacyl-CoA dehydrogenase: GYM62_17470.
24) 3-Oxohexanoyl-CoA <=> Butanoyl-CoA + Acetyl-CoA. Acetyl-CoA + Butanoyl-CoA <=> CoA + 3-Oxohexanoyl-CoA (R01177, EC 2.3.1.16, 2.3.1.9). Catalysed by acetyl-CoA C-acetyltransferase: GYM62_08210; acetyl-CoA acyltransferase: GYM62_17480.
25) Butanoyl-CoA <=> Crotonoyl-CoA. Butanoyl-CoA + FAD <=> FADH2 + Crotonoyl-CoA (R01175, EC 1.3.8.7). Catalysed by acyl-CoA dehydrogenase: GYM62_05920.
26) Crotonoyl-CoA <=> (S)-3-Hydroxybutanoyl-CoA. Reaction R03026. No gene is listed for this step.
27) (S)-3-Hydroxybutanoyl-CoA <=> Acetoacetyl-CoA. (S)-3-Hydroxybutanoyl-CoA + NAD+ <=> Acetoacetyl-CoA + NADH + H+ (R01975, EC 1.1.1.35). Catalysed by 3-hydroxyacyl-CoA dehydrogenase: GYM62_17470.
28) Acetoacetyl-CoA <=> Acetyl-CoA. 2 Acetyl-CoA <=> CoA + Acetoacetyl-CoA (R00238, EC 2.3.1.16, 2.3.1.9). Catalysed by acetyl-CoA C-acetyltransferase: GYM62_08210; acetyl-CoA acyltransferase: GYM62_17480.

[Further reactions]
  Hexadecanoic acid => Palmitoyl-CoA. ATP + Hexadecanoic acid + CoA <=> AMP + Palmitoyl-CoA + Diphosphate (R01280, EC 6.2.1.3). Catalysed by long-chain-fatty-acid---CoA ligase: GYM62_08670, GYM62_17460.
  Hexadecanoyl-[acp] => 3-Oxostearoyl-[acp]. Hexadecanoyl-[acp] + Malonyl-[acyl-carrier protein] <=> 3-Oxostearoyl-[acp] + Acyl-carrier protein + CO2 (R07762, EC 2.3.1.179). Catalysed by 3-oxoacyl-[acyl-carrier-protein] synthase II: fabF.
  3-Oxostearoyl-[acp] => (3R)-3-Hydroxyoctadecanoyl-[acyl-carrier protein]. 3-Oxostearoyl-[acp] + NADPH + H+ <=> (3R)-3-Hydroxyoctadecanoyl-[acyl-carrier protein] + NADP+ (R07763, EC 1.1.1.100). Catalysed by 3-oxoacyl-[acyl-carrier protein] reductase: fabG, GYM62_19680, GYM62_19950.
  (2E)-Octadecenoyl-[acp] => Octadecanoyl-[acyl-carrier protein]. (2E)-Octadecenoyl-[acp] + NADH + H+ <=> Octadecanoyl-[acyl-carrier protein] + NAD+ (R07765, EC 1.3.1.9). Catalysed by enoyl-[acyl-carrier protein] reductase I: GYM62_13950.
  Links Octadecanoyl-[acyl-carrier protein] and Oleoyl-[acyl-carrier protein]. Octadecanoyl-[acyl-carrier protein] + 2 Reduced ferredoxin + Oxygen + 2 H+ <=> Oleoyl-[acyl-carrier protein] + 2 Oxidized ferredoxin + 2 H2O (R03370, EC 1.14.19.2). Catalysed by acyl-[acyl-carrier protein] desaturase: GYM62_20200.
  Links Stearoyl-CoA and Oleoyl-CoA. Stearoyl-CoA + 2 Ferrocytochrome b5 + Oxygen + 2 H+ <=> Oleoyl-CoA + 2 Ferricytochrome b5 + 2 H2O (R02222, EC 1.14.19.1). Catalysed by stearoyl-CoA desaturase (Delta-9 desaturase): GYM62_06165.
  Malonate => Malonyl-CoA. ATP + Malonate + CoA <=> AMP + Diphosphate + Malonyl-CoA (R12300, EC 6.2.1.76, 6.2.1.-). Catalysed by malonyl-CoA/methylmalonyl-CoA synthetase: GYM62_05680.

[Modules complete in this genome]
  beta-Oxidation, acyl-CoA synthesis (M00086)
  Fatty acid biosynthesis, initiation (M00082)
  Fatty acid biosynthesis, elongation (M00083)

[Related pathways]
  Citrate cycle (TCA cycle)
